Path2Models BMID000000142668: Biotin metabolism
Organism: Campylobacter jejuni subsp. jejuni (strain S3)
17 reactions and 12 genes.
The model assigns no subsystems; reactions are grouped by the KEGG pathway of their KEGG reaction, so a group may be only a fragment of its pathway. Arrows are two-way because the pipeline did not curate directions.

- H(+) + AMP + Holo-[carboxylase] ⇌ biotinyl-5'-AMP + Apo-[carboxylase] in the intracellular. Biotinyl-5'-AMP:apo-[carboxylase] ligase (AMP-forming) (EC 6.3.4.10, 6.3.4.11, 6.3.4.15, 6.3.4.9), encoded by CJS3_0098.
- H(+) + ATP + biotin ⇌ diphosphate(3-) + biotinyl-5'-AMP in the intracellular. biotin:CoA ligase (AMP-forming) (EC 6.2.1.11, 6.3.4.10, 6.3.4.11, 6.3.4.15, 6.3.4.9), encoded by CJS3_0098.
- 3 H(+) + dethiobiotin(1-) + ADP + phosphate ⇌ 7,8-diaminononanoate cation + CO(2) + ATP in the intracellular. 7,8-Diaminononanoate:carbon-dioxide cyclo-ligase (EC 6.3.3.3), encoded by CJS3_0294.
- H(+) + L-alanine zwitterion + pimeloyl-CoA(5-) ⇌ 8-amino-7-oxononanoic acid zwitterion + CoA + CO(2) in the intracellular. 6-Carboxyhexanoyl-CoA:L-alanine C-carboxyhexanoyltransferase (decarboxylating) (EC 2.3.1.47), encoded by CJS3_0292.
- 8-amino-7-oxononanoic acid zwitterion + S-adenosyl-L-methionine ⇌ 7,8-diaminononanoate cation + S-adenosyl-4-methylthio-2-oxobutanoate in the intracellular. S-Adenosyl-L-methionine:8-amino-7-oxononanoate aminotransferase (EC 2.6.1.62), encoded by CJS3_0293.
- 8-amino-7-oxononanoic acid zwitterion + CO(2) + holo-[acyl-carrier protein] ⇌ Pimelyl-[acyl-carrier protein] + L-alanine zwitterion in the intracellular. RXN-11484.c (EC 2.3.1.47), encoded by CJS3_0292.
- Pimelyl-[acyl-carrier protein] + methanol ⇌ Pimelyl-[acyl-carrier protein] methyl ester + H2O in the intracellular. pimelyl-[acyl-carrier protein] methyl ester hydrolase (EC 3.1.1.85), encoded by CJS3_0291.
- H(+) + NADPH + Enoylpimeloyl-[acp] methyl ester ⇌ Pimelyl-[acyl-carrier protein] methyl ester + NADP(+) in the intracellular. pimelyl-[acyl-carrier protein]-methyl-ester:NADP+ oxidoreductase (EC 1.3.1.10), encoded by CJS3_1495.
- H(+) + NADPH + 3-Ketoglutaryl-[acp] methyl ester ⇌ NADP(+) + 3-Hydroxyglutaryl-[acp] methyl ester in the intracellular. 3-hydroxyglutaryl-[acp]-methyl-ester:NADP+ oxidoreductase (EC 1.1.1.100), encoded by CJS3_0424 or CJS3_0477.
- H2O + Enoylglutaryl-[acp] methyl ester ⇌ 3-Hydroxyglutaryl-[acp] methyl ester in the intracellular. 3-hydroxyglutaryl-[acp]-methyl-ester hydro-lyase (EC 4.2.1.59), encoded by CJS3_0263.
- H(+) + NADPH + Enoylglutaryl-[acp] methyl ester ⇌ NADP(+) + Glutaryl-[acp] methyl ester in the intracellular. glutaryl-[acp]-methyl-ester:NADP+ oxidoreductase (EC 1.3.1.10), encoded by CJS3_1495.
- CO(2) + holo-[acyl-carrier protein] + 3-Ketopimeloyl-[acp] methyl ester ⇌ carboxyacetyl-[acyl-carrier protein] + Glutaryl-[acp] methyl ester in the intracellular. glutaryl-[acp]-methyl-ester:malonyl-[acyl-carrier protein] C-acyltransferase (decarboxylating) (EC 2.3.1.179, 2.3.1.41), encoded by CJS3_0432.
- H(+) + S-adenosyl-L-homocysteine + Malonyl-[acp] methyl ester ⇌ S-adenosyl-L-methionine + carboxyacetyl-[acyl-carrier protein] in the intracellular. S-adenosyl-L-methionine:malonyl-CoA O-methyltransferase (EC 2.1.1.197), encoded by CJS3_0290.
- 2 H(+) + dethiobiotin(1-) + 2 S-adenosyl-L-methionine + 2 e(-) + a sulfur acceptor ⇌ biotin + 2 5'-deoxyadenosine + 2 L-methionine zwitterion in the intracellular. dethiobiotin:sulfur sulfurtransferase (EC 2.8.1.6), encoded by CJS3_1763.
- CO(2) + holo-[acyl-carrier protein] + 3-Ketoglutaryl-[acp] methyl ester ⇌ carboxyacetyl-[acyl-carrier protein] + Malonyl-[acp] methyl ester in the intracellular. malonyl-[acyl-carrier protein]-methyl-ester:malonyl-[acyl-carrier protein] C-acyltransferase (EC 2.3.1.179, 2.3.1.41), encoded by CJS3_0432.
- H(+) + NADPH + 3-Ketopimeloyl-[acp] methyl ester ⇌ NADP(+) + 3-Hydroxypimeloyl-[acp] methyl ester in the intracellular. 3-hydroxypimeloyl-[acp]-methyl-ester:NADP+ oxidoreductase (EC 1.1.1.100), encoded by CJS3_0424 or CJS3_0477.
- H2O + Enoylpimeloyl-[acp] methyl ester ⇌ 3-Hydroxypimeloyl-[acp] methyl ester in the intracellular. 3-hydroxypimeloyl-[acp]-methyl-ester hydro-lyase (EC 4.2.1.59), encoded by CJS3_0263.